682148.3 (emmamglass/Gardnerella_Pangenome): Drug metabolism - other enzymes
Organism: Gardnerella vaginalis 5-1
7 reactions and 7 genes.
The model file names no subsystems; reactions are grouped by the subsystem or pathway that their identifiers have in BiGG, VMH, KEGG or MetaCyc, so a group may be only a fragment of its pathway.
Gene identifiers with a prefix, such as gva:HMPREF0424_1133, appear to be sequence matches in KEGG and can belong to other species.

- 6-Methylmercaptopurine + PRPP ⇌ 6-Methylthioinosine-5'-monophosphate + PPi + H+ in the cytosol. 6-Methylthiopurine 5'-Monophosphate Ribonucleotide:Diphosphate Phospho-D-Ribosyltransferase (EC 2.4.2.8), encoded by gva:HMPREF0424_1133.
- Mercaptopurine + PRPP ⇌ 6-Thioinosine 5'-monophosphate + PPi + H+ in the cytosol. 6-Thioinosine 5'-Monophosphate:Diphosphate Phospho-D-Ribosyltransferase (EC 2.4.2.8), encoded by gva:HMPREF0424_1133.
- H2O + NAD + 6-Thioinosine 5'-monophosphate ⇌ 6-Thioxanthine 5'-monophosphate + NADH + H+ in the cytosol. 6-thioinosine 5'-monophosphate:NAD+ oxidoreductase (EC 1.1.1.205), encoded by gva:HMPREF0424_0814 or gva:HMPREF0424_1082.
- H2O + ATP + L-Glutamine + 6-Thioxanthine 5'-monophosphate ⇌ 6-Thioguanosine monophosphate + PPi + AMP + L-Glutamate + 3 H+ in the cytosol. 6-Thioxanthine 5'-Monophosphate:L-Glutamine Amido-Ligase (Amp-Forming) (EC 6.3.5.2), encoded by gva:HMPREF0424_0626.
- Thioguanine + PRPP ⇌ 6-Thioguanosine monophosphate + PPi + H+ in the cytosol. 6-Thioguanosine Monophosphate:Diphosphate Phospho-D-Ribosyltransferase (EC 2.4.2.8), encoded by gva:HMPREF0424_1133.
- Ribose 1-phosphate + 5-FU → 5-Fluorouridine + Phosphate in the cytosol. 5-fluorouridine:phosphate alpha-D-ribosyltransferase (EC 2.4.2.3), encoded by atm:ANT_25940 or spoa:EQM13_03920.
- 5'-Deoxy-5-fluorocytidine + H2O + H+ ⇌ Doxifluridine + NH3 in the cytosol. 5'-deoxy-5-fluorocytidine aminohydrolase (EC 3.5.4.5), encoded by gva:HMPREF0424_0498.

Genes: gva:HMPREF0424_1133, atm:ANT_25940, spoa:EQM13_03920, gva:HMPREF0424_0498, gva:HMPREF0424_0814, gva:HMPREF0424_1082, gva:HMPREF0424_0626